# Phosphatidylcholine Biosynthesis PC(22:1(13Z)/18:1(9Z)) (SMP0131175, PW132843)

Organism: Mus musculus
Category: Metabolite Pathway / Metabolic
Propagated by homology from PW015702

## Reactions among these elements
1. Ethanolamine + Adenosine triphosphate => O-Phosphoethanolamine + Adenosine diphosphate + Hydrogen Ion; catalysed by Choline/ethanolamine kinase (Chka)
2. Cytidine triphosphate + O-Phosphoethanolamine => Pyrophosphate + CDP-ethanolamine; catalysed by Ethanolamine-phosphate cytidylyltransferase (Pcyt2)
3. CDP-ethanolamine + DG(22:1(13Z)/18:1(9Z)/0:0) => Cytidine monophosphate + PE(22:1(13Z)/18:1(9Z)); catalysed by Choline/ethanolaminephosphotransferase
4. S-Adenosylmethionine + PE(22:1(13Z)/18:1(9Z)) => S-Adenosylhomocysteine + PE-NMe(22:1(13Z)/18:1(9Z)); catalysed by Phosphatidylethanolamine N-methyltransferase
5. PE-NMe(22:1(13Z)/18:1(9Z)) + S-Adenosylmethionine => PE-NMe2(22:1(13Z)/18:1(9Z)) + S-Adenosylhomocysteine; catalysed by Phosphatidylethanolamine N-methyltransferase
6. S-Adenosylmethionine + PE-NMe2(22:1(13Z)/18:1(9Z)) => S-Adenosylhomocysteine + PC(22:1(13Z)/18:1(9Z)); catalysed by Phosphatidylethanolamine N-methyltransferase
7. Choline + Adenosine triphosphate => Phosphorylcholine + Adenosine diphosphate; catalysed by Choline/ethanolamine kinase (Chka)
8. Phosphorylcholine + Cytidine triphosphate + Hydrogen Ion => CDP-Choline + Pyrophosphate; catalysed by Choline-phosphate cytidylyltransferase (Pcyt1a)
9. CDP-Choline + DG(22:1(13Z)/18:1(9Z)/0:0) => Cytidine monophosphate + Hydrogen Ion + PC(22:1(13Z)/18:1(9Z)); catalysed by Choline/ethanolaminephosphotransferase
10. PS(22:1(13Z)/18:1(9Z)) => PE(22:1(13Z)/18:1(9Z)) + Carbon dioxide; catalysed by Phosphatidylserine decarboxylase

## Proteins
Ethanolamine-phosphate cytidylyltransferase (Pcyt2, Q922E4); Phosphatidylethanolamine N-methyltransferase (Pemt, Q61907); Phosphatidylethanolamine N-methyltransferase (Pemt, Q8R0I1); Choline-phosphate cytidylyltransferase; Choline/ethanolamine kinase; Choline/EthanolaminePhosphoTransferase

## Genes in the diagram
Chka, Cept1

## Metabolites
Adenosine diphosphate; Adenosine triphosphate; Carbon dioxide; CDP-Choline; CDP-ethanolamine; Choline; Cytidine monophosphate; Cytidine triphosphate; DG(22:1(13Z)/18:1(9Z)/0:0); Ethanolamine; Hydrogen Ion; O-Phosphoethanolamine; PC(22:1(13Z)/18:1(9Z)); PE(22:1(13Z)/18:1(9Z)); PE-NMe(22:1(13Z)/18:1(9Z)); PE-NMe2(22:1(13Z)/18:1(9Z)); Phosphorylcholine; PS(22:1(13Z)/18:1(9Z)); Pyrophosphate; S-Adenosylhomocysteine; S-Adenosylmethionine

## Summary
Phosphatidylcholines (PC) are a class of phospholipids that incorporate a phosphocholine headgroup into a diacylglycerol backbone. They are the most abundant phospholipid in eukaryotic cell membranes and has both structural and signalling roles. In eukaryotes, there exist two phosphatidylcholine biosynthesis pathways: the Kennedy pathway and the methylation pathway. The Kennedy pathway begins with the direct phosphorylation of free choline into phosphocholine followed by conversion into CDP-choline and subsequently phosphatidylcholine. It is the major synthesis route in animals. The methylation pathway involves the 3 successive methylations of phosphatidylethanolamine to form phosphatidylcholine. The first reaction of the Kennedy pathway involves the cytosol-localized enzyme choline/ethanolamine kinase catalyzing the conversion of choline into phosphocholine. Second, choline-phosphate cytidylyltransferase, localized to the endoplasmic reticulum membrane, catalyzes the conversion of phosphocholine to CDP-choline. Last, choline/ethanolaminephosphotransferase catalyzes phosphatidylcholine biosynthesis from CDP-choline. It requires either magnesium or manganese ions as cofactors. A parallel Kennedy pathway forms phosphatidylethanolamine from ethanolamine - the only difference being a different enzyme, ethanolamine-phosphate cytidylyltransferase, catalyzing the second step. Phosphatidylethanolamine is also synthesized from phosphatidylserine in the mitochondrial membrane by phosphatidylserine decarboxylase. Phosphatidylethanolamine funnels into the methylation pathway in which phosphatidylethanolamine N-methyltransferase (PEMT) then catalyzes three sequential N-methylation steps to convert phosphatidylethanolamine to phosphatidylcholine. PEMT uses S-adenosyl-L-methionine as a methyl donor.

## References
PMID 8307580, PMID 7918629, PMID 9148929, PMID 15489334, PMID 21183079, PMID 9714798, PMID 10706593, PMID 19468303